One subsystem of SRR22360819_bin.20 (ParkinsonLab/Chicken_microbiome), a genome-scale metabolic model of an organism or community that the file does not name: 10 reactions and 5 genes.

- NAD + Lithocholate <-> H+ + NADH + 3-Oxo-5beta-cholanate in the cytosol. 3alpha-Hydroxy-5beta-cholanate:NAD+ oxidoreductase (EC 1.1.1.52), encoded by k141_167508_4982_6553. KEGG R04139; MetaNetX MNXR108682.
- NAD + 3-dehydrocholoyl-CoA -> H+ + NADH + 3-dehydro-delta4-choloyl-CoA in the cytosol. BAI3OXO-OXRED-RXN (EC 1.3.1.115), encoded by k141_150158_2706_4670.
- NAD + Cholate <-> H+ + NADH + (5beta,7alpha,12alpha)-7,12-dihydroxy-3-oxocholan-24-oate in the cytosol. 3,7,12-trioxo-5beta-cholanate dehydrogenase (EC 1.1.1.52), encoded by k141_167508_4982_6553.
- H+ + NADH + 12alpha-Hydroxy-3-oxochola-4,6-dienoate -> NAD + 12-alpha-hydroxy-3 oxochol-4-enoate in the cytosol. 3-dehydro-bile acid Δ4,6-reductase (EC 1.3.1.116), encoded by k141_150158_2706_4670.
- H+ + NADH + 12-alpha-hydroxy-3 oxochol-4-enoate -> NAD + (5beta,12alpha)-12-hydroxy-3-oxocholan-24-oate in the cytosol. rxn43871_c0 (EC 1.3.1.114), encoded by k141_143003_2460_1306 or k141_167508_3754_4947 or k141_98443_2659_3810.
- NAD + Deoxycholate <-> H+ + NADH + (5beta,12alpha)-12-hydroxy-3-oxocholan-24-oate in the cytosol. 3alpha-hydroxycholanate dehydrogenase (NAD+) utilizing DCA (EC 1.1.1.52), encoded by k141_167508_4982_6553.
- NAD + 3-dehydrochenodeoxycholoyl-CoA <-> H+ + NADH + 7alpha-hydroxy-3-oxochol-4-en-24-oyl-CoA in the cytosol. 3-oxocholoyl-CoA 4-desaturase (EC 1.3.1.115), encoded by k141_150158_2706_4670.
- NAD [cytosol] + Cholate [extracellular space] <-> H+ [cytosol] + NADH [cytosol] + (5beta,7alpha,12alpha)-7,12-dihydroxy-3-oxocholan-24-oate [extracellular space]. 3-alpha hydroxysteroid dehydrogenase, NAD+ dependent (EC 1.1.1.52), encoded by k141_167508_4982_6553.
- H+ + NADH + 3-oxochol-4,6-dienoate-c0 -> NAD + 3-oxochol-4-en-24-oate-c0 in the cytosol. 3-dehydro-bile acid Δ4,6-reductase (EC 1.3.1.116), encoded by k141_150158_2706_4670.
- H+ + NADH + 3-oxochol-4-en-24-oate-c0 -> NAD + 3-Oxo-5beta-cholanate in the cytosol. 3-dehydro-bile acid Δ4,6-reductase (EC 1.3.1.114), encoded by k141_143003_2460_1306 or k141_167508_3754_4947 or k141_98443_2659_3810.

Subsystem: BAI-PWY